Peptidoglycan biosynthesis in an organism or community that the file does not name
Subsystem of GCF_964063155.1_Pediococcus_parvulus_IOEB-9646_protein_gapfilled_noO2_appliedMedium (Shinzen31/models_gapfilled), a genome-scale metabolic model of an organism or community that the file does not name. It holds 8 reactions and 5 genes.
The model file names no subsystems; reactions are grouped by the subsystem or pathway that their identifiers have in BiGG, VMH, KEGG or MetaCyc, so a group may be only a fragment of its pathway.

- Bactoprenyl diphosphate => Undecaprenyl-diphospho-N-acetylmuramoyl--N-acetylglucosamine-L-ala-D-glu-meso-2-6-diaminopimeloyl-D-ala-D-ala in the cytosol. [poly-N-acetyl-D-glucosaminyl-(1->4)-(N-acetyl-D-muramoylpentapeptide)]-diphosphoundecaprenol:[N-acetyl-D-glucosaminyl-(1->4)-N-acetyl-D-muramoylpentapeptide]-diphosphoundecaprenol polysaccharidetransferase (EC 2.4.1.129), no gene assigned.
- UDP-N-acetylglucosamine + Undecaprenyl-diphospho-N-acetylmuramoyl-L-alanyl-D-glutamyl-meso-2-6-diaminopimeloyl-D-alanyl-D-alanine <=> Undecaprenyl-diphospho-N-acetylmuramoyl--N-acetylglucosamine-L-ala-D-glu-meso-2-6-diaminopimeloyl-D-ala-D-ala + UDP in the cytosol. UDP-N-acetyl-D-glucosamine:undecaprenyl-diphospho-N-acetylmuramoyl-L-alanyl-gamma-D-glutamyl-meso-2,6-diaminopimeloyl-D-alanyl-D-alanine 4-beta-N-acetylglucosaminlytransferase (EC 2.4.1.227), encoded by WP_367365727.1.
- UDP-N-acetylmuramoyl-L-alanyl-gamma-D-glutamyl-L-lysine + ATP + Ala-Ala => ADP + Phosphate + H+ + UDPMurAc(oyl-L-Ala-D-gamma-Glu-L-Lys-D-Ala-D-Ala) in the cytosol. UDP-N-acetylmuramoyl-L-alanyl-D-glutamyl-L-lysine:alanyl-D-alanine (EC 6.3.2.10), encoded by WP_057783582.1.
- Undecaprenylphosphate + UDPMurAc(oyl-L-Ala-D-gamma-Glu-L-Lys-D-Ala-D-Ala) <=> UMP + MurAc(oyl-L-Ala-D-gamma-Glu-L-Lys-D-Ala-D-Ala)-diphospho- undecaprenol in the cytosol. UDPMurAc(oyl-L-Ala-D-gamma-Glu-L-Lys-D-Ala-D-Ala):undecaprenyl-phosphate phospho-N-acetylmuramoyl-pentapeptide-transferase (EC 2.7.8.13), encoded by WP_367365726.1.
- UDP-N-acetylmuramoyl-L-alanyl-D-glutamyl-6-carboxy-L-lysyl-D-alanyl- D-alanine + Undecaprenylphosphate <=> UMP + Undecaprenyl-diphospho-N-acetylmuramoyl-L-alanyl-D-glutamyl-meso-2-6-diaminopimeloyl-D-alanyl-D-alanine in the cytosol. UDP-N-acetylmuramoyl-L-alanyl-gamma-D-glutamyl-meso-2,6-diaminopimeloyl-D-alanyl-D-alanine:undecaprenyl-phosphate phospho-N-acetylmuramoyl-pentapeptide-transferase (EC 2.7.8.13), encoded by WP_367365726.1.
- UDP-N-acetylglucosamine + MurAc(oyl-L-Ala-D-gamma-Glu-L-Lys-D-Ala-D-Ala)-diphospho- undecaprenol <=> UDP + Undecaprenyl-diphospho-N-acetylmuramoyl-(N-acetylglucosamine)-L-alanyl-gamma-D-glutamyl-L-lysyl-D-alanyl-D-alanine in the cytosol. UDP-N-acetyl-D-glucosamine:N-acetyl-alpha-D-muramyl(oyl-L-Ala-gamma-D-Glu-L-Lys-D-Ala-D-Ala)-diphosphoundecaprenol 4-beta-N-acetylglucosaminlytransferase (EC 2.4.1.227), encoded by WP_367365727.1.
- Undecaprenyl-diphospho-N-acetylmuramoyl-(N-acetylglucosamine)-L-alanyl-gamma-D-glutamyl-L-lysyl-D-alanyl-D-alanine + ATP + NH3 => Undecaprenyl-diphospho-N-acetylmuramoyl-(N-acetylglucosamine)-L-alanyl-D-isoglutaminyl-L-lysyl-D-alanyl-D-alanine + ADP + Phosphate + H+ in the cytosol. Undecaprenyl-diphospho-N-acetylmuramoyl-(N-acetylglucosamine)-L-alanyl-gamma-D-glutamyl-L-lysyl-D-alanyl-D-alanine:ammonia ligase (ADP-forming) (EC 6.3.5.-), encoded by WP_367365826.1.
- ATP + L-Lysine + UDP-N-acetylmuramoyl-L-alanyl-D-glutamate => UDP-N-acetylmuramoyl-L-alanyl-D-glutamyl-L-lysine + ADP + Phosphate + H+ in the cytosol. UDP-N-acetylmuramoyl-L-alanyl-D-glutamate:L-lysine gamma-ligase (ADP-forming) (EC 6.3.2.7), encoded by WP_367365841.1.